AGORA2 Streptococcus agalactiae GB00174: Folate metabolism
Organism: Streptococcus agalactiae GB00174
29 reactions and 29 genes.

1. 4-amino-4-deoxychorismate synthase (ADCS), EC 2.6.1.85
   chorismate + L-glutamine => 4-amino-4-deoxychorismate + L-glutamate  (cytosol)
   Genes: 1154904.3.1182_22.peg or 1154904.3.887_21.peg

2. 4-aminobenzoate synthase (ADCL), EC 4.1.3.38
   4-amino-4-deoxychorismate => 4-Aminobenzoate + proton + Pyruvate  (cytosol)
   Genes: 1154904.3.1182_22.peg

3. dihydropteroate synthase (DHPS), EC 2.5.1.15
   2-Amino-4-hydroxy-6-hydroxymethyl-7,8-dihydropteridine + 4-Aminobenzoate => Dihydropteroate + Water  (cytosol)
   Genes: (folP or SAG0313_RS120520) or aroA

4. dihydrofolate synthase (DHFS), EC 6.3.2.12
   ATP + Dihydropteroate + L-glutamate => ADP + 7,8-Dihydrofolate + proton + hydrogenphosphate  (cytosol)
   Genes: 1154904.3.83_11_19.peg

5. dihydrofolate reductase (DHFOR2), EC 1.5.1.3
   7,8-Dihydrofolate + Nicotinamide adenine dinucleotide phosphate <=> Folate + Nicotinamide adenine dinucleotide phosphate - reduced  (cytosol)
   Genes: SAG0313_RS113775 or QOR44_RS06445 or WP_000358398.1

6. Dihydrofolate Reductase (DHFR), EC 1.5.1.3
   7,8-Dihydrofolate + proton + Nicotinamide adenine dinucleotide phosphate - reduced <=> Nicotinamide adenine dinucleotide phosphate + 5,6,7,8-Tetrahydrofolate  (cytosol)
   Genes: 1154904.3.1466_12.peg

7. 5-Formyltetrahydrofolate:L-glutamate N-formiminotransferase (5MTHFGLUNFT)
   5-formyltetrahydrofolate(2-) + L-glutamate <=> proton + N-Formyl-L-glutamate + 5,6,7,8-Tetrahydrofolate  (cytosol)
   Genes: SAG0313_RS115430 or fmt

8. TetrahydrofolateL-glutamate gamma-ligase (ADP-forming) (FPGS_tm), EC 6.3.2.17
   ATP + L-glutamate + 5,6,7,8-Tetrahydrofolate => ADP + proton + hydrogenphosphate + Tetrahydrofolyl-[Glu](2)  (cytosol)
   Genes: 1154904.3.83_11_19.peg

9. Formate-Tetrahydrofolate Ligase (FTHFL), EC 6.3.2.17
   ATP + Formate + 5,6,7,8-Tetrahydrofolate => 10-Formyltetrahydrofolate + ADP + hydrogenphosphate  (cytosol)
   Genes: SAG0313_RS119805 or WP_000845314.1

10. Folylpolyglutamate Synthetase (10Fthf) (FPGS7), EC 6.3.2.17
   10-Formyltetrahydrofolate + ATP + 4 L-glutamate => 10-formyltetrahydrofolate-[Glu](5) + ADP + 3 Water + proton + hydrogenphosphate  (cytosol)
   Genes: SAG0313_RS120510 and (SAG0313_RS120510 or WP_000222118.1)

11. Methenyltetrahydrofolate Cyclohydrolase (MTHFC), EC 3.5.4.9
   Water + 5,10-Methenyltetrahydrofolate <=> 10-Formyltetrahydrofolate + proton  (cytosol)
   Genes: (WP_000845314.1 or SAG0313_RS119805) or (SAG0313_RS116525 and SAG0313_RS116525)

12. Glutamate formiminotransferase (EC 2.1.2.5) @ Glutamate formyltransferase (GLUFORT)
   5-Formiminotetrahydrofolate + L-glutamate <=> N-Formimidoyl-L-glutamate + proton + 5,6,7,8-Tetrahydrofolate  (cytosol)
   Genes: SAG0313_RS115430 or fmt

13. Glycine Cleavage System (GLYCL), EC 2.1.2.10
   Glycine + Nicotinamide adenine dinucleotide + 5,6,7,8-Tetrahydrofolate => Carbon dioxide + 5,10-Methylenetetrahydrofolate + Nicotinamide adenine dinucleotide - reduced + Ammonium  (cytosol)
   Genes: SAG0313_RS112400 or WP_000717515.1

14. methylenetetrahydrofolate reductase NADPH2 (METFR), EC 1.5.1.20
   5-Methyltetrahydrofolate + Nicotinamide adenine dinucleotide phosphate <=> 2 proton + 5,10-Methylenetetrahydrofolate + Nicotinamide adenine dinucleotide phosphate - reduced  (cytosol)
   Genes: SAG0313_RS118560

15. Methylenetetrahydrofolate Dehydrogenase (NADP) (MTHFD), EC 1.5.1.5
   5,10-Methylenetetrahydrofolate + Nicotinamide adenine dinucleotide phosphate <=> 5,10-Methenyltetrahydrofolate + Nicotinamide adenine dinucleotide phosphate - reduced  (cytosol)
   Genes: SAG0313_RS116525 and SAG0313_RS116525

16. aminomethyltransferase (FOMETR)
   5-formyltetrahydrofolate(2-) + proton <=> Water + 5,10-Methenyltetrahydrofolate  (cytosol)
   Genes: WP_000717515.1 or SAG0313_RS112400

17. rxn03005 (THFHL)
   N2-Formyl-N1-(5-phospho-D-ribosyl)glycinamide + 2 proton + 5,6,7,8-Tetrahydrofolate <=> N1-(5-Phospho-D-ribosyl)glycinamide + Water + 5,10-Methenyltetrahydrofolate  (cytosol)
   Genes: WP_000717515.1 or SAG0313_RS112400

18. dihydropteroate synthase (FOLD3), EC 2.5.1.15
   2-Amino-4-hydroxy-6-hydroxymethyl-7,8-dihydropteridine diphosphate + 4-Aminobenzoate => Dihydropteroate + Diphosphate  (cytosol)
   Genes: 1154904.3.81.peg

19. alkaline phosphatase (Dihydroneopterin) (AKP1), EC 3.1.3.1
   7,8-dihydroneopterin 3-triphosphate(4-) + 3 Water => Dihydroneopterin + 2 proton + 3 hydrogenphosphate  (cytosol)
   Genes: QOR44_RS06790

20. dihydroneopterin aldolase (DHNPA), EC 4.1.2.25
   Dihydroneopterin => 2-Amino-4-hydroxy-6-hydroxymethyl-7,8-dihydropteridine + glycolaldehyde  (cytosol)
   Genes: 1154904.3.80_7.peg

21. 2-amino-4-hydroxy-6-hydroxymethyldihydropteridine diphosphokinase (HPPK), EC 2.7.6.3
   2-Amino-4-hydroxy-6-hydroxymethyl-7,8-dihydropteridine + ATP => 2-Amino-4-hydroxy-6-hydroxymethyl-7,8-dihydropteridine diphosphate + AMP + proton  (cytosol)
   Genes: 1154904.3.79.peg

22. Meso-diaminopimelate D-dehydrogenase (DAPMDH), EC 1.4.1.16
   meso-2,6-Diaminoheptanedioate + Water + Nicotinamide adenine dinucleotide phosphate <=> proton + L-2-Amino-6-oxopimelate + Nicotinamide adenine dinucleotide phosphate - reduced + Ammonium  (cytosol)
   Genes: WP_000647008.1 or WP_000200441.1

23. Dihydroneopterin triphosphate pyrophosphatase (DNTPPA), EC 3.6.1.-
   7,8-dihydroneopterin 3-triphosphate(4-) + Water => Dihydroneopterin monophosphate + proton + Diphosphate  (cytosol)

24. Dihydroneopterin monophosphate dephosphorylase (DNMPPA), EC 3.6.1.-
   Dihydroneopterin monophosphate + Water => Dihydroneopterin + hydrogenphosphate  (cytosol)

25. 5-Formethyltetrahydrofolate Cyclo-Ligase (FTHFCL), EC 6.3.3.2
   5-formyltetrahydrofolate(2-) + ATP => ADP + 5,10-Methenyltetrahydrofolate + hydrogenphosphate  (cytosol)
   Genes: SAG0313_RS119405 or QOR44_RS02240

26. GTP 7, 8-8, 9-Dihydrolase (r0120), EC 3.5.4.16
   GTP + Water => Formamidopyrimidine nucleoside triphosphate  (cytosol)
   Genes: SAG0313_RS120515

27. Formamidopyrimidine Nucleoside Triphosphate 7, 8-8, 9-Dihydrolase (r0775), EC 3.5.4.16
   Formamidopyrimidine nucleoside triphosphate + Water => 2,5-Diaminopyrimidine nucleoside triphosphate + Formate + proton  (cytosol)
   Genes: SAG0313_RS120515

28. GTP 7, 8-8, 9-Dihydrolase (r0777), EC 3.5.4.16
   2,5-Diaminopyrimidine nucleoside triphosphate => 2,5-Diamino-6-(5-triphosphoryl-3,4-trihydroxy-2-oxopentyl)- amino-4-oxopyrimidine  (cytosol)
   Genes: SAG0313_RS120515

29. 2-Amino-4-Hydroxy-6- (Erythro-1, 2, 3-Trihydroxypropyl) Dihydropteridine Triphosphate 7, 8-8, 9-Dihydrolase (r0708), EC 3.5.4.16
   7,8-dihydroneopterin 3-triphosphate(4-) + Water => 2,5-Diamino-6-(5-triphosphoryl-3,4-trihydroxy-2-oxopentyl)- amino-4-oxopyrimidine  (cytosol)
   Genes: SAG0313_RS120515